marinum_protein (tomstoten/bionetwork_project): Pantothenate and CoA biosynthesis
Organism: an organism or community that the file does not name
6 reactions and 4 genes.
The model file names no subsystems; reactions are grouped by the subsystem or pathway that their identifiers have in BiGG, VMH, KEGG or MetaCyc, so a group may be only a fragment of its pathway.
The model names genes by KEGG entries, such as myg:ASO20_00555. These are probably homologs, not this organism's own genes.

1. ATP:pantothenate 4'-phosphotransferase, EC 2.7.1.33, 2.7.1.34
   Pantetheine + ATP <=> Phosphopantetheine + ADP + H+  (cytosol)
   Genes: myg:ASO20_00555

2. Pantetheine-Phosphate Adenylyltransferase, EC 2.7.7.3
   ATP + Phosphopantetheine => Dephospho-CoA + PPi  (cytosol)
   Genes: mpx:MPD5_0701

3. Dephospho-Coa Kinase, EC 2.7.1.24
   ATP + Dephospho-CoA => ADP + CoA + H+  (cytosol)
   Genes: mans:FRW55_01865

4. ATP:pantothenate 4'-phosphotransferase, EC 2.7.1.33
   PAN + ATP <=> 4-phosphopantothenate + ADP + H+  (cytosol)
   Genes: myg:ASO20_00555

5. ATP:pantothenate 4'-phosphotransferase, EC 2.7.1.33
   N-Pantothenoylcysteine + ATP <=> (R)-4'-Phosphopantothenoyl-L-cysteine + ADP + H+  (cytosol)
   Genes: myg:ASO20_00555

6. CoA:apo-[acyl-carrier-protein] pantetheinephosphotransferase, EC 2.7.8.-, 2.7.8.7
   apo-ACP + CoA <=> Adenosine 3-5-bisphosphate + ACP  (cytosol)
   Genes: mmo:MMOB4790

Genes: myg:ASO20_00555, mmo:MMOB4790, mpx:MPD5_0701, mans:FRW55_01865